One subsystem of AGORA2 Salmonella enterica subsp enterica serovar Dublin str 3246, a genome-scale metabolic model of Salmonella enterica subsp enterica serovar Dublin str 3246, version 2.01: 3 reactions and 1 gene.

1. a-galactosidase (melibiose), EC 3.2.1.22
   H2O + Melibiose => D-Galactose + D-glucose  (cytosol)
   Genes: SD3246_RS27765

2. a-galactosidase (stachyose), EC 3.2.1.22
   H2O + Stachyose <=> D-Galactose + Raffinose  (cytosol)
   Genes: SD3246_RS27765

3. Raffinose galactohydrolase, EC 3.2.1.22
   H2O + Raffinose => D-Galactose + Sucrose  (cytosol)
   Genes: SD3246_RS27765

Subsystem: Plant polysaccharide degradation